inosine-5'-phosphate biosynthesis I in Pseudomonas putida KT2440
Subsystem of Generated from BioCyc Pathway/Genome Database (SystemsBioinformatics/pub-data), a genome-scale metabolic model of Pseudomonas putida KT2440. It holds 6 reactions and 5 genes.

reaction | equation | compartment | EC | gene rule | PMID
RXN0-742: 5-amino-1-(5-phospho-D-ribosyl)imidazole:carbon-dioxide ligase | 5-amino-1-(5-phospho-beta-D-ribosyl)imidazole + hydrogencarbonate + ATP → N5-carboxyaminoimidazole ribonucleotide + ADP + phosphate + 2 H+ | CCO-CYTOSOL | 6.3.4.18 | PP_5335 | -
RXN0-743: 5-carboxyamino-1-(5-phospho-D-ribosyl)imidazole carboxymutase | N5-carboxyaminoimidazole ribonucleotide → 5-amino-1-(5-phospho-D-ribosyl)imidazole-4-carboxylate | CCO-CYTOSOL | 5.4.99.18 | PP_5336 | -
SAICARSYN-RXN: 1-(5-Phosphoribosyl)-5-amino-4-carboxyimidazole:L-aspartate ligase | 5-amino-1-(5-phospho-D-ribosyl)imidazole-4-carboxylate + L-aspartate + ATP → 5'-phosphoribosyl-4-(N-succinocarboxamide)-5-aminoimidazole + ADP + phosphate + H+ | CCO-CYTOSOL | 6.3.2.6 | PP_1240 | -
AICARSYN-RXN: 1-(5'-Phosphoribosyl)-5-amino-4-(N-succinocarboxamide)-imidazole | 5'-phosphoribosyl-4-(N-succinocarboxamide)-5-aminoimidazole → 5-amino-1-(5-phospho-D-ribosyl)imidazole-4-carboxamide + fumarate | CCO-CYTOSOL | 4.3.2.2 | PP_4016 | -
AICARTRANSFORM-RXN: 10-Formyltetrahydrofolate:5'-phosphoribosyl-5-amino-4- | 5-amino-1-(5-phospho-D-ribosyl)imidazole-4-carboxamide + a 10-formyltetrahydrofolate → 5-formamido-1-(5-phospho-D-ribosyl)-imidazole-4-carboxamide + a tetrahydrofolate | CCO-CYTOSOL | 2.1.2.3 | PP_4822 | -
IMPCYCLOHYDROLASE-RXN: IMP 1,2-hydrolase (decyclizing) | 5-formamido-1-(5-phospho-D-ribosyl)-imidazole-4-carboxamide → IMP + H2O | CCO-CYTOSOL | 3.5.4.10 | PP_4822 | -